One subsystem of SRR9222117.asm1 (Gibbons-Lab/2021_microbiome_course_data), a genome-scale metabolic model of an organism or community that the file does not name: 15 reactions and 15 genes.
The model file names no subsystems; reactions are grouped by the subsystem or pathway that their identifiers have in BiGG, VMH, KEGG or MetaCyc, so a group may be only a fragment of its pathway.

- 3-Sulfino-L-alanine + 2-Oxoglutarate + H+ <=> 3-Sulfinopyruvate + L-Glutamate in the cytosol. 3-sulfino-alanine transaminase (irreversible) (EC 2.6.1.1), encoded by k141_89_15.
- Cys Gly + H2O => L-Cysteine + Glycine in the cytosol. Alanyl aminopeptidase (cys-gly) (EC 3.4.11.1, 3.4.11.2, 3.4.11.23, 3.4.13.-, 3.4.13.18), encoded by k141_115_35 or k141_155_46 or k141_69_35 or k141_87_65 or (k141_155_46 and k141_158_177 and k141_69_59).
- L-Cysteine + H2O => Hydrogen sulfide + Ammonium + Pyruvate in the cytosol. Cysteine Desulfhydrase (EC 4.4.1.1, 4.4.1.28, 4.4.1.8), encoded by k141_149_151.
- O-Acetyl-L-serine + Hydrogen sulfide => Acetate + L-Cysteine + H+ in the cytosol. Cysteine synthase (EC 2.5.1.47, 2.5.1.65), encoded by k141_115_133.
- L-Cysteine <=> L-Alanine + Sulfur in the cytosol. Cysteine desulfurase, encoded by k141_115_35.
- 2-Oxoglutarate + L-Cysteine => L-Glutamate + Mercaptopyruvate in the cytosol. Cysteine transaminase (EC 2.6.1.1, 2.6.1.3), encoded by k141_149_151 or k141_89_15.
- O-Acetyl-L-serine + Hydrogen sulfide => Acetate + L-Cysteine + H+ in the cytosol. Cysteine synthase (EC 2.5.1.47, 2.5.1.65), encoded by k141_115_133.
- 3-Sulfino-L-alanine + 2-Oxoglutarate + H+ => 3-Sulfinopyruvate + L-Glutamate in the cytosol. ASPA2, encoded by k141_149_151.
- 3'-Phosphoadenylyl sulfate + Reduced thioredoxin => 2 H+ + Adenosine 3',5'-bisphosphate + Sulfite + Oxidized thioredoxin in the cytosol. Phosphoadenylyl-sulfate reductase (thioredoxin) (EC 1.8.4.8), encoded by k141_158_65 or k141_52_9.
- H2O + Adenosine 3',5'-bisphosphate => AMP + Phosphate in the cytosol. 3',5'-bisphosphate nucleotidase (EC 3.1.3.7, 3.1.3.97), encoded by k141_7_45.
- 5 H+ + 3 NADPH + Sulfite => 3 H2O + Hydrogen sulfide + 3 NADP+ in the cytosol. Sulfite reductase (NADPH2) (EC 1.8.1.2), encoded by k141_157_85 and k141_196_9.
- Acetyl-CoA + L-Serine <=> O-Acetyl-L-serine + CoA in the cytosol. Serine O-acetyltransferase (EC 2.3.1.30), encoded by k141_150_24.
- O-Acetyl-L-serine + Reduced thioredoxin + Thiosulfate => Acetate + L-Cysteine + H+ + Sulfite + Oxidized thioredoxin in the cytosol. Cysteine synthase  Thiosulfate (EC 2.5.1.47, 2.5.1.49, 4.2.99.8), encoded by k141_115_133.
- O-Acetyl-L-serine + Thiosulfate => Acetate + S-Sulfo-L-cysteine in the cytosol. O-acetyl-L-serine sulfhydrylase (EC 2.5.1.47), encoded by k141_115_133.
- 2 Reduced glutathione + S-Sulfo-L-cysteine => L-Cysteine + Oxidized glutathione + H+ + Sulfite in the cytosol. S-sulfo-L-cysteine sulfite lyase, no gene assigned.

Genes: k141_89_15, k141_115_133, k141_115_35, k141_155_46, k141_69_35, k141_87_65, k141_158_177, k141_69_59, k141_149_151, k141_7_45, k141_158_65, k141_52_9, k141_150_24, k141_157_85, k141_196_9

Subsystem: Cysteine Metabolism